Retinol metabolism in Lacticaseibacillus casei
Subsystem of Lactobacillus casei strain 867_LCAS (Tjmoutinho/Lactobacillus), a genome-scale metabolic model of Lacticaseibacillus casei. It holds 4 reactions and 3 genes.
The model file names no subsystems; reactions are grouped by the subsystem or pathway that their identifiers have in BiGG, VMH, KEGG or MetaCyc, so a group may be only a fragment of its pathway.

reaction | equation | compartment | EC | gene rule | PMID
Palmitoyl-CoA:retinol O-acyltransferase | Palmitoyl-CoA + Retinol <=> CoA + Retinol palmitate | cytosol | 2.3.1.76 | 1582__SBML_DOT#SBML_DOT__peg_._2218 | -
Acyl-CoA:retinol O-acyltransferase | Retinol + Acyl-CoA <=> CoA + H+ + Retinyl ester | cytosol | 2.3.1.76 | 1582__SBML_DOT#SBML_DOT__peg_._2218 | -
Retinol:NAD+ oxidoreductase | NAD + Retinol <=> NADH + H+ + Retinal | cytosol | 1.1.1.1, 1.1.1.105 | 1582__SBML_DOT#SBML_DOT__peg_._1687 or 1582__SBML_DOT#SBML_DOT__peg_._2580 | -
Palmitoyl-CoA:retinol O-acyltransferase | Palmitoyl-CoA + 11-cis-Retinol <=> CoA + 11-cis-Retinyl palmitate | cytosol | 2.3.1.76 | 1582__SBML_DOT#SBML_DOT__peg_._2218 | -

Genes: 1582__SBML_DOT#SBML_DOT__peg_._2218, 1582__SBML_DOT#SBML_DOT__peg_._1687, 1582__SBML_DOT#SBML_DOT__peg_._2580